Glyoxylate and dicarboxylate metabolism - Sphingopyxis sp. 113P3
KEGG pathway sphp00630
Organism: Sphingopyxis sp. 113P3 (Prokaryotes > Bacteria > Alphaproteobacteria > Sphingopyxis)
Projected from a reference pathway through KEGG orthologs, so not all of it need apply to this organism.
Class: Metabolism > Carbohydrate metabolism

Glyoxylate cycle (module M00012, complete in this genome):
(1) Acetyl-CoA + Oxaloacetate <=> Citrate. Citrate + CoA <=> Acetyl-CoA + H2O + Oxaloacetate (R00351, EC 2.3.3.1). Catalysed by citrate synthase: gltA (LH20_09890).
(2) Citrate <=> cis-Aconitate. Citrate <=> cis-Aconitate + H2O (R01325, EC 4.2.1.3). Catalysed by aconitate hydratase: LH20_01455.
(3) cis-Aconitate <=> Isocitrate. Isocitrate <=> cis-Aconitate + H2O (R01900, EC 4.2.1.3). Catalysed by aconitate hydratase: LH20_01455.
(4) Isocitrate => Glyoxylate. Isocitrate <=> Succinate + Glyoxylate (R00479, EC 4.1.3.1). Catalysed by isocitrate/methylisocitrate lyase: LH20_09800.
(5) Acetyl-CoA + Glyoxylate => (S)-Malate. (S)-Malate + CoA <=> Acetyl-CoA + H2O + Glyoxylate (R00472, EC 2.3.3.9). Catalysed by malate synthase: LH20_08780. Alternatively: L-Malyl-CoA <=> Acetyl-CoA + Glyoxylate (R00473). No gene is listed for this reaction. Then: L-Malyl-CoA + H2O <=> (S)-Malate + CoA (R10612, EC 3.1.2.30). Catalysed by (3S)-malyl-CoA thioesterase: LH20_16080.
(6) (S)-Malate <=> Oxaloacetate. (S)-Malate + NAD+ <=> Oxaloacetate + NADH + H+ (R00342, EC 1.1.1.37). Catalysed by malate dehydrogenase: LH20_16175.

Propanoyl-CoA metabolism, propanoyl-CoA => succinyl-CoA (module M00741, complete in this genome):
(1) Propanoyl-CoA => (S)-Methylmalonyl-CoA. ATP + Propanoyl-CoA + HCO3- <=> ADP + Orthophosphate + (S)-Methylmalonyl-CoA (R01859, EC 6.4.1.3). Catalysed by propionyl-CoA carboxylase alpha subunit: LH20_11735; propionyl-CoA carboxylase beta subunit: LH20_11700.
(2) (S)-Methylmalonyl-CoA => (R)-Methylmalonyl-CoA. (R)-Methylmalonyl-CoA <=> (S)-Methylmalonyl-CoA (R02765, EC 5.1.99.1). Catalysed by methylmalonyl-CoA/ethylmalonyl-CoA epimerase: LH20_11705.
(3) (R)-Methylmalonyl-CoA <=> Succinyl-CoA (R00833, EC 5.4.99.2). Catalysed by methylmalonyl-CoA mutase: LH20_11710.

Ethylmalonyl pathway (module M00373, partly present):
(1) Acetyl-CoA => Acetoacetyl-CoA. 2 Acetyl-CoA <=> CoA + Acetoacetyl-CoA (R00238, EC 2.3.1.9). Catalysed by acetyl-CoA C-acetyltransferase: LH20_03575, LH20_06645, LH20_08535, LH20_08595, LH20_12725.
(2) Acetoacetyl-CoA => (R)-3-Hydroxybutanoyl-CoA. (R)-3-Hydroxybutanoyl-CoA + NADP+ <=> Acetoacetyl-CoA + NADPH + H+ (R01977, EC 1.1.1.36). Catalysed by acetoacetyl-CoA reductase: LH20_00495.
(3) (R)-3-Hydroxybutanoyl-CoA => Crotonoyl-CoA. Reaction R03027. No gene is listed for this step.
(4) Crotonoyl-CoA => (2S)-Ethylmalonyl-CoA. Reaction R09291. No gene is listed for this step.
(5) (2S)-Ethylmalonyl-CoA <=> (2R)-Ethylmalonyl-CoA (R09979, EC 5.1.99.1). Catalysed by methylmalonyl-CoA/ethylmalonyl-CoA epimerase: LH20_11705.
(6) (2R)-Ethylmalonyl-CoA => (2S)-Methylsuccinyl-CoA. Reaction R09292. No gene is listed for this step.
(7) (2S)-Methylsuccinyl-CoA => 2-Methylfumaryl-CoA. (2S)-Methylsuccinyl-CoA + Electron-transferring flavoprotein <=> 2-Methylfumaryl-CoA + Reduced electron-transferring flavoprotein (R09293, EC 1.3.8.12). Catalysed by (2S)-methylsuccinyl-CoA dehydrogenase: LH20_06640.
(8) 2-Methylfumaryl-CoA => L-erythro-3-Methylmalyl-CoA. Reaction R05076. No gene is listed for this step.
(9) L-erythro-3-Methylmalyl-CoA => Propanoyl-CoA + Glyoxylate. Reaction R00934. No gene is listed for this step.
(10) Glyoxylate <=> L-Malyl-CoA. Reaction R00473. No gene is listed for this step.
(11) L-Malyl-CoA => (S)-Malate. Reaction R10612 (LH20_16080), as in step 5 of module M00012.
(12) From the product of step 9: Propanoyl-CoA => (S)-Methylmalonyl-CoA. Reaction R01859 (LH20_11735, LH20_11700), as in step 1 of module M00741.
(13) (S)-Methylmalonyl-CoA => (R)-Methylmalonyl-CoA. Reaction R02765 (LH20_11705), as in step 2 of module M00741.
(14) (R)-Methylmalonyl-CoA => Succinyl-CoA. Reaction R00833 (LH20_11710), as in step 3 of module M00741.

Further reactions:
- 2-Phosphoglycolate => Glycolate. 2-Phosphoglycolate + H2O <=> Glycolate + Orthophosphate (R01334, EC 3.1.3.18). Catalysed by phosphoglycolate phosphatase: LH20_10445.
- Hydrogen peroxide => Oxygen. 2 Hydrogen peroxide <=> Oxygen + 2 H2O (R00009, EC 1.11.1.6). Catalysed by catalase: LH20_06460, LH20_17300, LH20_22370.
- Glycine => L-Serine. 5,10-Methylenetetrahydrofolate + Glycine + H2O <=> Tetrahydrofolate + L-Serine (R00945, EC 2.1.2.1). Catalysed by glycine hydroxymethyltransferase: glyA (LH20_07540).
- Hydroxypyruvate => D-Glycerate. D-Glycerate + NAD+ <=> Hydroxypyruvate + NADH + H+ (R01388, EC 1.1.1.26). Catalysed by glyoxylate reductase: LH20_08515.
- Glycine => Ammonia. Glycine + Tetrahydrofolate + NAD+ <=> 5,10-Methylenetetrahydrofolate + Ammonia + CO2 + NADH + H+ (R01221, EC 1.4.1.27). Catalysed by glycine cleavage system P protein (glycine dehydrogenase) subunit 1: LH20_14445; glycine cleavage system P protein (glycine dehydrogenase) subunit 2: LH20_14440; dihydrolipoyl dehydrogenase: LH20_12780, LH20_16155; glycine cleavage system T protein (aminomethyltransferase): LH20_14460; glycine cleavage system H protein: LH20_14455.
- Glycolate <=> Glyoxylate. Glycolate + NAD+ <=> Glyoxylate + NADH + H+ (R00717, EC 1.1.1.26). Catalysed by glyoxylate reductase: LH20_08515.
- L-Glutamate => L-Glutamine. ATP + L-Glutamate + Ammonia <=> ADP + Orthophosphate + L-Glutamine (R00253, EC 6.3.1.2). Catalysed by glutamine synthetase: glnA (LH20_16370).
- Acetate => Acetyl-CoA. ATP + Acetate + CoA <=> AMP + Diphosphate + Acetyl-CoA (R00235, EC 6.2.1.1). Catalysed by acetyl-CoA synthetase: LH20_03565.
- 4-Hydroxy-2-oxoglutarate <=> Pyruvate + Glyoxylate (R00470, EC 4.1.3.42). Catalysed by 2-dehydro-3-deoxyphosphogluconate aldolase / (4S)-4-hydroxy-2-oxoglutarate aldolase: LH20_04325.
- N-Formylderivatives => Formate. N-Formyl-L-glutamate + H2O <=> Formate + L-Glutamate (R00525, EC 3.5.1.68). Catalysed by N-formylglutamate deformylase: LH20_14955.
- N-Formylderivatives => Formate. 10-Formyltetrahydrofolate + H2O <=> Formate + Tetrahydrofolate (R00944, EC 3.5.1.10). Catalysed by formyltetrahydrofolate deformylase: purU (LH20_03855), LH20_15400.
- N-Formylderivatives => Formate. L-Formylkynurenine + H2O <=> Formate + L-Kynurenine (R01959, EC 3.5.1.9). Catalysed by arylformamidase: LH20_08390.

Compounds on the reference map, across all species:
Oxygen; CO2; Ammonia; Pyruvate; Acetyl-CoA; L-Glutamate; 2-Oxoglutarate; Hydrogen peroxide; Acetate; Oxaloacetate; Glycine; Succinate; Glyoxylate; Formate; L-Glutamine; L-Serine; Succinyl-CoA; Propanoyl-CoA; Glycerone phosphate; Butanoyl-CoA; (S)-Malate; Citrate; Glycolate; Hydroxypyruvate; 3-Phospho-D-glycerate; Oxalate; D-Glycerate; Glycolaldehyde; Isocitrate; Oxalyl-CoA; Acetoacetyl-CoA; cis-Aconitate; meso-Tartaric acid; 2-Phospho-D-glycerate; (S)-Methylmalonyl-CoA; Formyl-CoA; Crotonoyl-CoA; Pentanoyl-CoA; (R,R)-Tartaric acid; Dihydroxyfumarate; 2-Phosphoglycolate; 4-Hydroxy-2-oxoglutarate; 2-Hydroxy-3-oxopropanoate; D-Ribulose 1,5-bisphosphate; (R)-Methylmalonyl-CoA; Ethylene glycol; Mesaconate; 3-Ethylmalate; 3-Oxalomalate; 3-Propylmalate; Formyl phosphate; 2-Hydroxy-3-oxoadipate; 2-Hydroxy-3-oxosuccinate; trans-2,3-Epoxysuccinate; (R)-3-Hydroxybutanoyl-CoA; L-threo-3-Methylaspartate; L-Malyl-CoA; L-erythro-3-Methylmalyl-CoA; 2-Methylfumaryl-CoA; N-Formylderivatives; (2S)-Ethylmalonyl-CoA; (2S)-Methylsuccinyl-CoA; (2R)-Ethylmalonyl-CoA; D-Ribulose 1-phosphate

Modules complete in this genome:
- Glyoxylate cycle (M00012)
- Propanoyl-CoA metabolism, propanoyl-CoA => succinyl-CoA (M00741)
- Glycine cleavage system (M00621)

Related pathways:
- Glycolysis / Gluconeogenesis; Citrate cycle (TCA cycle); Pentose phosphate pathway; Ascorbate and aldarate metabolism; Fatty acid degradation; Purine metabolism; Alanine, aspartate and glutamate metabolism; Glycine, serine and threonine metabolism; Pyruvate metabolism; Carbon fixation by Calvin cycle; Vitamin B6 metabolism; Nitrogen metabolism
